A KEGG organism pathway
Organism: Gimesia maris (Prokaryotes > Bacteria > Planctomycetota > Gimesia) (part 7 of 7)
Projected from a reference pathway through KEGG orthologs, so not all of it need apply to this organism.

[Further reactions]
* Taurocholate <=> Cholic acid. Taurocholate + H2O <=> Cholic acid + Taurine (R02797, EC 3.5.1.24). Catalysed by choloylglycine hydrolase: GmarT_23860.
* Glycocholate <=> Cholic acid. Glycocholate + H2O <=> Cholic acid + Glycine (R05835, EC 3.5.1.24). Catalysed by choloylglycine hydrolase: GmarT_23860.
* 4-Deoxy-L-threo-hex-4-enopyranuronate <=> 5-Dehydro-4-deoxy-D-glucuronate (R13196, EC 4.2.99.25). Catalysed by unsaturated pyranuronate lyase: GmarT_17470.
* CDP-diacylglycerol <=> Phosphatidylglycerophosphate. CDP-diacylglycerol + sn-Glycerol 3-phosphate <=> CMP + Phosphatidylglycerophosphate (R01801, EC 2.7.8.5). Catalysed by CDP-diacylglycerol---glycerol-3-phosphate 3-phosphatidyltransferase: pgsA (GmarT_28730).
* Phosphatidylglycerophosphate <=> Phosphatidylglycerol. Phosphatidylglycerophosphate + H2O <=> Phosphatidylglycerol + Orthophosphate (R02029, EC 3.1.3.27). Catalysed by phosphatidylglycerophosphatase A: pgpA (GmarT_40110).
* Cardiolipin <=> Phosphatidylglycerol. 2 Phosphatidylglycerol <=> Cardiolipin + Glycerol (R07390, EC 2.7.8.-). Catalysed by cardiolipin synthase A/B: cls (GmarT_17990), clsA (GmarT_35640).
* D-Glucose 6-phosphate <=> D-Glucose. ATP + D-Glucose <=> ADP + D-Glucose 6-phosphate (R00299, EC 2.7.1.2). Catalysed by glucokinase: glcK_1, glcK_2.
* D-Glucose 6-phosphate <=> D-Fructose 6-phosphate (R00771, EC 5.3.1.9). Catalysed by glucose-6-phosphate isomerase: pgi.
* D-Glucose 6-phosphate <=> 1D-myo-Inositol 3-phosphate (R07324, EC 5.5.1.4). Catalysed by myo-inositol-1-phosphate synthase: GmarT_07900.
* Lactosylceramide <=> Lactosylceramide sulfate. Lactosylceramide sulfate + H2O <=> Lactosylceramide + Sulfate (R12961, EC 3.1.6.8). Catalysed by arylsulfatase A: atsA_1, atsA_3, atsA_16, atsA_23, atsA_25, atsA_26, atsA_36, atsA_40, atsA_44, betC_10, atsA_46, atsA_54.
* Glutathione <=> Cys-Gly. Glutathione + H2O <=> Cys-Gly + L-Glutamate (R00494, EC 3.4.19.13). Catalysed by gamma-glutamyltranspeptidase / glutathione hydrolase: ggt (GmarT_59270).
* Cys-Gly <=> Glycine + L-Cysteine. Cys-Gly + H2O <=> L-Cysteine + Glycine (R00899, EC 3.4.11.1). Catalysed by leucyl aminopeptidase: pepA (GmarT_36580).
* Glutathione <=> (5-L-Glutamyl)-L-amino acid. Glutathione + L-Amino acid <=> Cys-Gly + (5-L-Glutamyl)-L-amino acid (R01262, EC 2.3.2.2). Catalysed by gamma-glutamyltranspeptidase / glutathione hydrolase: ggt.
* R-S-Glutathione <=> R-S-Cysteinylglycine. R-S-Glutathione + H2O <=> R-S-Cysteinylglycine + L-Glutamate (R03916, EC 2.3.2.2). Catalysed by gamma-glutamyltranspeptidase / glutathione hydrolase: ggt.
* R-S-Cysteinylglycine <=> S-Substituted L-cysteine. R-S-Cysteinylglycine + H2O <=> S-Substituted L-cysteine + Glycine (R04951, EC 3.4.11.1). Catalysed by leucyl aminopeptidase: pepA.
* Glutathione disulfide <=> Glutathione. 2 Glutathione + NADP+ <=> Glutathione disulfide + NADPH + H+ (R00115, EC 1.8.1.7). Catalysed by glutathione reductase (NADPH): garB (GmarT_19290).
* Glutathione disulfide <=> Glutathione. Hydrogen peroxide + 2 Glutathione <=> Glutathione disulfide + 2 H2O (R00274, EC 1.11.1.9). Catalysed by glutathione peroxidase: gpx1 (GmarT_27160).
* L-Fuculose 1-phosphate <=> Glycerone phosphate. L-Fuculose 1-phosphate <=> Glycerone phosphate + (S)-Lactaldehyde (R02262, EC 4.1.2.17). Catalysed by L-fuculose-phosphate aldolase: mtnB.
* L-Fucono-1,5-lactone <=> L-Fuconate. L-Fucono-1,5-lactone + H2O <=> L-Fuconate (R10689, EC 3.1.1.120). Catalysed by L-fucono-1,5-lactonase: GmarT_43840.
* 4-Hydroxy-2-oxoglutarate <=> Glyoxylate. 4-Hydroxy-2-oxoglutarate <=> Pyruvate + Glyoxylate (R00470, EC 4.1.3.42). Catalysed by 2-dehydro-3-deoxyphosphogluconate aldolase / (4S)-4-hydroxy-2-oxoglutarate aldolase: kdgA.
* L-Asparagine <=> L-Aspartate. L-Asparagine + H2O <=> L-Aspartate + Ammonia (R00485, EC 3.5.1.1). Catalysed by L-asparaginase / beta-aspartyl-peptidase: iaaA (GmarT_32440).
* Nitrile <=> Ammonia. Nitrile + 2 H2O <=> Carboxylate + Ammonia (R00540, EC 3.5.5.1). Catalysed by nitrilase: GmarT_49740.
* L-Asparagine <=> L-Aspartate. ATP + L-Aspartate + L-Glutamine + H2O <=> AMP + Diphosphate + L-Asparagine + L-Glutamate (R00578, EC 6.3.5.4). Catalysed by asparagine synthase (glutamine-hydrolysing): asnB_1 (GmarT_17180), asnB_2 (GmarT_28750), GmarT_31420, asnO (GmarT_47670).
* ITP <=> IMP. ITP + H2O <=> IMP + Diphosphate (R00720, EC 3.6.1.66). Catalysed by XTP/dITP diphosphohydrolase: GmarT_02320; nucleoside triphosphate diphosphatase: mazG.
* ITP <=> IDP. ATP + IDP <=> ADP + ITP (R00722, EC 2.7.4.6). Catalysed by nucleoside-diphosphate kinase: ndk.
* Ethanol <=> Acetaldehyde. Ethanol + NADP+ <=> Acetaldehyde + NADPH + H+ (R00746, EC 1.1.1.2). Catalysed by alcohol/geraniol dehydrogenase (NADP+): ahr (GmarT_07270).
* 2-(alpha-Hydroxyethyl)thiamine diphosphate <=> Acetaldehyde. Acetaldehyde + Thiamin diphosphate <=> 2-(alpha-Hydroxyethyl)thiamine diphosphate (R00755, EC 4.1.1.1). Catalysed by pyruvate decarboxylase: pdc.
* Sucrose 6'-phosphate <=> UDP-glucose. UDP-glucose + D-Fructose 6-phosphate <=> UDP + Sucrose 6'-phosphate (R00766, EC 2.4.1.14). Catalysed by sucrose-phosphate synthase: mfpsA (GmarT_26600).
* Mannitol <=> D-Fructose. Mannitol + NAD+ <=> D-Fructose + NADH + H+ (R00868, EC 1.1.1.67). Catalysed by mannitol 2-dehydrogenase: mtlK (GmarT_29650).
* D-Sorbitol <=> D-Fructose. D-Sorbitol + NAD+ <=> D-Fructose + NADH + H+ (R00875, EC 1.1.1.14). Catalysed by L-iditol 2-dehydrogenase: GmarT_59240.
* Dolichyl phosphate D-mannose <=> GDP-mannose + Dolichyl phosphate. GDP-mannose + Dolichyl phosphate <=> GDP + Dolichyl phosphate D-mannose (R01009, EC 2.4.1.83). Catalysed by dolichol-phosphate mannosyltransferase: GmarT_24120, GmarT_31200, GmarT_45430, csbB (GmarT_46440).
* D-Ribose <=> D-Ribose 5-phosphate. ATP + D-Ribose <=> ADP + D-Ribose 5-phosphate (R01051, EC 2.7.1.15). Catalysed by ribokinase: kdgK_2 (GmarT_07600), rbsK (GmarT_21920).
* ADP-ribose <=> D-Ribose 5-phosphate. ADP-ribose + H2O <=> AMP + D-Ribose 5-phosphate (R01054, EC 3.6.1.13, 3.6.1.-). Catalysed by ADP-ribose diphosphatase: nudF (GmarT_39370).
* O-Acetyl-L-homoserine <=> L-Homocysteine. O-Acetyl-L-homoserine + Hydrogen sulfide <=> L-Homocysteine + Acetate (R01287, EC 2.5.1.49). Catalysed by O-acetylhomoserine (thiol)-lyase: mdeA.
* Acyl-[acyl-carrier protein] <=> trans-2,3-Dehydroacyl-[acyl-carrier protein]. Acyl-[acyl-carrier protein] + NADP+ <=> trans-2,3-Dehydroacyl-[acyl-carrier protein] + NADPH + H+ (R01404, EC 1.3.1.10). Catalysed by enoyl-[acyl-carrier protein] reductase I: fabI_1, fabI_2.
* 5-Methylcytosine <=> Thymine. 5-Methylcytosine + H2O <=> Thymine + Ammonia (R01411, EC 3.5.4.1). Catalysed by cytosine/creatinine deaminase: tadA_2.
* 2-Dehydro-3-deoxy-D-xylonate <=> Pyruvate. 2-Dehydro-3-deoxy-D-xylonate <=> Pyruvate + Glycolaldehyde (R01782, EC 4.1.2.28). Catalysed by 2-dehydro-3-deoxy-D-pentonate aldolase: yagE (GmarT_12480).
* 2-Dehydro-3-deoxy-D-xylonate <=> 2,5-Dioxopentanoate. 2-Dehydro-3-deoxy-D-xylonate <=> 2,5-Dioxopentanoate + H2O (R09186, EC 4.2.1.141). Catalysed by 2-dehydro-3-deoxy-D-arabinonate dehydratase: GmarT_07590.
* D-Xylose <=> D-Xylulose (R01432, EC 5.3.1.5). Catalysed by xylose isomerase: xylA.
* Cob(I)alamin <=> Cobamide coenzyme. ATP + Cob(I)alamin <=> Triphosphate + Cobamide coenzyme (R01492, EC 2.5.1.17). Catalysed by cob(I)alamin adenosyltransferase: GmarT_31380.
* Deoxycytidine <=> dCMP. dCMP + H2O <=> Deoxycytidine + Orthophosphate (R01664, EC 3.1.3.5). Catalysed by 5'-nucleotidase: yutF; 5'/3'-nucleotidase: surE.
* Pyridoxal <=> Pyridoxamine. Pyridoxamine + H2O + Oxygen <=> Pyridoxal + Ammonia + Hydrogen peroxide (R01710, EC 1.4.3.5). Catalysed by pyridoxamine 5'-phosphate oxidase: GmarT_07530.
* Pyridoxal <=> Pyridoxine. Pyridoxine + Oxygen <=> Pyridoxal + Hydrogen peroxide (R01711, EC 1.4.3.5). Catalysed by pyridoxamine 5'-phosphate oxidase: GmarT_07530.
* (R)-S-Lactoylglutathione <=> (R)-Lactate. (R)-S-Lactoylglutathione + H2O <=> Glutathione + (R)-Lactate (R01736, EC 3.1.2.6). Catalysed by hydroxyacylglutathione hydrolase: GmarT_05990, blh_2 (GmarT_29490), baeB (GmarT_30970), GmarT_49660.
* O-Acetyl-L-homoserine <=> L-Homoserine. Acetyl-CoA + L-Homoserine <=> CoA + O-Acetyl-L-homoserine (R01776, EC 2.3.1.31). Catalysed by homoserine O-acetyltransferase/O-succinyltransferase: metX.
* O-Acetyl-L-homoserine <=> L-Homocysteine. O-Acetyl-L-homoserine + Thiosulfate + Thioredoxin + H+ <=> L-Homocysteine + Sulfite + Thioredoxin disulfide + Acetate (R02026). Catalysed by O-acetylhomoserine (thiol)-lyase: mdeA.
* Imidazole-4-acetaldehyde <=> Imidazole-4-acetate. Imidazole-4-acetaldehyde + NAD+ + H2O <=> Imidazole-4-acetate + NADH + H+ (R04065, EC 1.2.1.3). Catalysed by aldehyde dehydrogenase (NAD+): betB, feaB.
* Nicotinamide-beta-riboside <=> Nicotinamide. Nicotinamide-beta-riboside + Orthophosphate <=> Nicotinamide + alpha-D-Ribose 1-phosphate (R02294, EC 2.4.2.1). Catalysed by purine-nucleoside phosphorylase: punA.
* Nicotinamide-beta-riboside <=> Nicotinamide D-ribonucleotide. Nicotinamide D-ribonucleotide + H2O <=> Nicotinamide-beta-riboside + Orthophosphate (R02323, EC 3.1.3.5). Catalysed by 5'-nucleotidase: yutF; 5'/3'-nucleotidase: surE.
* Nicotinamide D-ribonucleotide <=> NAD+. NAD+ + H2O <=> AMP + Nicotinamide D-ribonucleotide (R00103, EC 3.6.1.9). Catalysed by nucleoside triphosphate diphosphatase: mazG.
* Nicotinamide D-ribonucleotide <=> NAD+. ATP + Nicotinamide D-ribonucleotide <=> Diphosphate + NAD+ (R00137, EC 2.7.7.18). Catalysed by nicotinate-nucleotide adenylyltransferase: nadD.
* Nicotinamide D-ribonucleotide <=> Nicotinate D-ribonucleotide. Nicotinamide D-ribonucleotide + H2O <=> Nicotinate D-ribonucleotide + Ammonia (R02322, EC 3.5.1.42). Catalysed by nicotinamide-nucleotide amidase: pncC (GmarT_04070).
* L-Rhamnulose <=> L-Rhamnulose 1-phosphate. ATP + L-Rhamnulose <=> ADP + L-Rhamnulose 1-phosphate (R03014, EC 2.7.1.5). Catalysed by rhamnulokinase: rhaB.
* L-Rhamnonate <=> 2-Dehydro-3-deoxy-L-rhamnonate. L-Rhamnonate <=> 2-Dehydro-3-deoxy-L-rhamnonate + H2O (R03774, EC 4.2.1.90). Catalysed by L-rhamnonate dehydratase: rhmD_2 (GmarT_39090).
* Deoxyuridine <=> dUMP. dUMP + H2O <=> Deoxyuridine + Orthophosphate (R02102, EC 3.1.3.5). Catalysed by 5'-nucleotidase: yutF; 5'/3'-nucleotidase: surE.
* Deoxyuridine <=> Uracil. Deoxyuridine + Orthophosphate <=> Uracil + 2-Deoxy-D-ribose 1-phosphate (R02484, EC 2.4.2.1). Catalysed by purine-nucleoside phosphorylase: punA.
* (R)-S-Lactoylglutathione <=> Methylglyoxal. (R)-S-Lactoylglutathione <=> Glutathione + Methylglyoxal (R02530, EC 4.4.1.5). Catalysed by lactoylglutathione lyase: GmarT_55380.
* beta-D-Fructose 6-phosphate <=> alpha-D-Glucose 6-phosphate. alpha-D-Glucose 6-phosphate <=> beta-D-Fructose 6-phosphate (R02740, EC 5.3.1.9). Catalysed by glucose-6-phosphate isomerase: pgi.
* 2-Deoxy-D-ribose 5-phosphate <=> D-Glyceraldehyde 3-phosphate. 2-Deoxy-D-ribose 5-phosphate <=> D-Glyceraldehyde 3-phosphate + Acetaldehyde (R01066, EC 4.1.2.4). Catalysed by deoxyribose-phosphate aldolase: deoC (GmarT_45360).
* 2-Deoxy-D-ribose 5-phosphate <=> Deoxyribose. 2-Deoxy-D-ribose 5-phosphate + ADP <=> Deoxyribose + ATP (R02750, EC 2.7.1.15). Catalysed by ribokinase: kdgK_2, rbsK.
* 3-Oxoacyl-[acyl-carrier protein] <=> (3R)-3-Hydroxyacyl-[acyl-carrier protein]. (3R)-3-Hydroxyacyl-[acyl-carrier protein] + NADP+ <=> 3-Oxoacyl-[acyl-carrier protein] + NADPH + H+ (R02767, EC 1.1.1.100). Catalysed by 3-oxoacyl-[acyl-carrier protein] reductase: fabG_1, fabG_2, fabG_3, fabG_5, fabG_9, fabG_11, ycdF_1.
* (3R)-3-Hydroxyacyl-[acyl-carrier protein] <=> trans-2,3-Dehydroacyl-[acyl-carrier protein]. (3R)-3-Hydroxyacyl-[acyl-carrier protein] <=> trans-2,3-Dehydroacyl-[acyl-carrier protein] + H2O (R10208, EC 4.2.1.59). Catalysed by 3-hydroxyacyl-[acyl-carrier-protein] dehydratase: fabZ_1, fabZ_2, fabZ_3, fabZ_4.
* UDP-N-acetylmuramoyl-L-alanine <=> UDP-N-acetylmuramoyl-L-alanyl-D-glutamate. ATP + UDP-N-acetylmuramoyl-L-alanine + D-Glutamate <=> ADP + Orthophosphate + UDP-N-acetylmuramoyl-L-alanyl-D-glutamate (R02783, EC 6.3.2.9). Catalysed by UDP-N-acetylmuramoylalanine--D-glutamate ligase: murD (GmarT_30200).
* UDP-N-acetylmuramoyl-L-alanyl-gamma-D-glutamyl-L-lysine <=> UDPMurNAc(oyl-L-Ala-D-gamma-Glu-L-Lys-D-Ala-D-Ala). ATP + UDP-N-acetylmuramoyl-L-alanyl-gamma-D-glutamyl-L-lysine + D-Alanyl-D-alanine <=> ADP + Orthophosphate + UDPMurNAc(oyl-L-Ala-D-gamma-Glu-L-Lys-D-Ala-D-Ala) (R04573, EC 6.3.2.10). Catalysed by UDP-N-acetylmuramoyl-tripeptide--D-alanyl-D-alanine ligase: murF.
* UDPMurNAc(oyl-L-Ala-D-gamma-Glu-L-Lys-D-Ala-D-Ala) <=> MurAc(oyl-L-Ala-D-gamma-Glu-L-Lys-D-Ala-D-Ala)-diphospho-undecaprenol. UDPMurNAc(oyl-L-Ala-D-gamma-Glu-L-Lys-D-Ala-D-Ala) + di-trans,poly-cis-Undecaprenyl phosphate <=> UMP + MurAc(oyl-L-Ala-D-gamma-Glu-L-Lys-D-Ala-D-Ala)-diphospho-undecaprenol (R05629, EC 2.7.8.13). Catalysed by phospho-N-acetylmuramoyl-pentapeptide-transferase: mraY.
* MurAc(oyl-L-Ala-D-gamma-Glu-L-Lys-D-Ala-D-Ala)-diphospho-undecaprenol <=> Undecaprenyl-diphospho-N-acetylmuramoyl-(N-acetylglucosamine)-L-alanyl-gamma-D-glutamyl-L-lysyl-D-alanyl-D-alanine. MurAc(oyl-L-Ala-D-gamma-Glu-L-Lys-D-Ala-D-Ala)-diphospho-undecaprenol + UDP-N-acetyl-alpha-D-glucosamine <=> Undecaprenyl-diphospho-N-acetylmuramoyl-(N-acetylglucosamine)-L-alanyl-gamma-D-glutamyl-L-lysyl-D-alanyl-D-alanine + UDP (R05662, EC 2.4.1.227). Catalysed by UDP-N-acetylglucosamine--N-acetylmuramyl-(pentapeptide) pyrophosphoryl-undecaprenol N-acetylglucosamine transferase: murG.
* XTP <=> Xanthosine 5'-phosphate. XTP + H2O <=> Xanthosine 5'-phosphate + Diphosphate (R02720, EC 3.6.1.66). Catalysed by XTP/dITP diphosphohydrolase: GmarT_02320.
* Pantetheine <=> Pantetheine 4'-phosphate. ATP + Pantetheine <=> ADP + Pantetheine 4'-phosphate (R02971, EC 2.7.1.33). Catalysed by type III pantothenate kinase: coaX.
* 3-Mercaptolactate <=> Mercaptopyruvate. 3-Mercaptolactate + NAD+ <=> Mercaptopyruvate + NADH + H+ (R03104, EC 1.1.1.27). Catalysed by L-lactate dehydrogenase: ldh.
* UDP-N-acetylmuramoyl-L-alanine <=> UDP-N-acetylmuramate. ATP + UDP-N-acetylmuramate + L-Alanine <=> ADP + Orthophosphate + UDP-N-acetylmuramoyl-L-alanine (R03193, EC 6.3.2.8). Catalysed by UDP-N-acetylmuramate--alanine ligase: murC (GmarT_45150).
* 4-Trimethylammoniobutanal <=> 4-Trimethylammoniobutanoate. 4-Trimethylammoniobutanal + NAD+ + H2O <=> 4-Trimethylammoniobutanoate + NADH + H+ (R03283, EC 1.2.1.3). Catalysed by aldehyde dehydrogenase (NAD+): betB, feaB.
* 3-Carboxy-cis,cis-muconate <=> 3,4-Dihydroxybenzoate. 3,4-Dihydroxybenzoate + Oxygen <=> 3-Carboxy-cis,cis-muconate (R01631, EC 1.13.11.3). Catalysed by protocatechuate 3,4-dioxygenase, beta subunit: pcaH (GmarT_42210).
* 3'-AMP <=> Adenosine. 3'-AMP + H2O <=> Adenosine + Orthophosphate (R01562, EC 3.1.3.6). Catalysed by 5'/3'-nucleotidase: surE.
* 3'-UMP <=> Uridine. 3'-UMP + H2O <=> Uridine + Orthophosphate (R01877, EC 3.1.3.6). Catalysed by 5'/3'-nucleotidase: surE.
* Carbamate <=> Carbamoyl phosphate. ATP + Carbamate <=> ADP + Carbamoyl phosphate (R01395, EC 6.3.5.5). Catalysed by carbamoyl-phosphate synthase large subunit: carB; carbamoyl-phosphate synthase small subunit: carA.
* D-Allose 6-phosphate <=> D-Allulose 6-phosphate (R09030, EC 5.3.1.6). Catalysed by ribose 5-phosphate isomerase B: rpiB, ywlF.
* L-Selenocysteine <=> L-Alanine + Hydrogen selenide. L-Selenocysteine + Reduced acceptor <=> Hydrogen selenide + L-Alanine + Acceptor (R03599, EC 4.4.1.16). Catalysed by cysteine desulfurase / selenocysteine lyase: csd_1 (GmarT_44030), csd_2 (GmarT_50610), csd_3 (GmarT_53520).
* Glutaminyl-tRNA <=> L-Glutamine. ATP + L-Glutamine + tRNA(Gln) <=> AMP + Diphosphate + Glutaminyl-tRNA (R03652, EC 6.1.1.18). Catalysed by glutaminyl-tRNA synthetase: glnS (GmarT_10020).
* Glutaminyl-tRNA <=> L-Glutamyl-tRNA(Gln). Glutaminyl-tRNA + L-Glutamate + Orthophosphate + ADP <=> L-Glutamyl-tRNA(Gln) + L-Glutamine + ATP + H2O (R03905, EC 6.3.5.7). Catalysed by aspartyl-tRNA(Asn)/glutamyl-tRNA(Gln) amidotransferase subunit A: gatA_1 (GmarT_11800); aspartyl-tRNA(Asn)/glutamyl-tRNA(Gln) amidotransferase subunit B: gatB (GmarT_11790); aspartyl-tRNA(Asn)/glutamyl-tRNA(Gln) amidotransferase subunit C: gatC (GmarT_11810).
* 3'-CMP <=> Cytidine. 3'-CMP + H2O <=> Cytidine + Orthophosphate (R02370, EC 3.1.3.6). Catalysed by 5'/3'-nucleotidase: surE.
* 2-Aminoethylphosphonate <=> Phosphonoacetaldehyde. 2-Aminoethylphosphonate + Pyruvate <=> Phosphonoacetaldehyde + L-Alanine (R04152, EC 2.6.1.37). Catalysed by 2-aminoethylphosphonate-pyruvate transaminase: phnW (GmarT_01720).
* GM3 <=> Lactosylceramide. Lactosylceramide + N-Acetylneuraminate <=> GM3 + H2O (R03491, EC 3.2.1.18). Catalysed by sialidase-1: GmarT_02490, GmarT_15390, nedA_1, nedA_2, nedA_3, nedA_4, nanB.
* Phenylpropanoate <=> cis-3-(Carboxy-ethyl)-3,5-cyclo-hexadiene-1,2-diol. Phenylpropanoate + Oxygen + NADH + H+ <=> cis-3-(Carboxy-ethyl)-3,5-cyclo-hexadiene-1,2-diol + NAD+ (R06782, EC 1.14.12.19). Catalysed by 3-phenylpropionate/trans-cinnamate dioxygenase ferredoxin component: hcaC_2.
* 5-Hydroxyindoleacetaldehyde <=> 5-Hydroxyindoleacetate. 5-Hydroxyindoleacetaldehyde + NAD+ + H2O <=> 5-Hydroxyindoleacetate + H+ + NADH (R04903, EC 1.2.1.3). Catalysed by aldehyde dehydrogenase (NAD+): betB, feaB.
* Selenohomocysteine <=> L-Selenomethionine. Selenohomocysteine + 5-Methyltetrahydropteroyltri-L-glutamate <=> L-Selenomethionine + Tetrahydropteroyltri-L-glutamate (R09365, EC 2.1.1.13, 2.1.1.14). Catalysed by 5-methyltetrahydrofolate--homocysteine methyltransferase: metH; 5-methyltetrahydropteroyltriglutamate--homocysteine methyltransferase: metE.
* L-Selenomethionine <=> Selenomethionyl-tRNA(Met). ATP + L-Selenomethionine + tRNA(Met) <=> AMP + Diphosphate + Selenomethionyl-tRNA(Met) (R04773, EC 6.1.1.10). Catalysed by methionyl-tRNA synthetase: metG (GmarT_57750).
* Guanosine 3'-phosphate <=> Guanosine. Guanosine 3'-phosphate + H2O <=> Guanosine + Orthophosphate (R02148, EC 3.1.3.6). Catalysed by 5'/3'-nucleotidase: surE.
* trans-3-Chloroacrylic acid <=> trans-3-Chloroallyl aldehyde. trans-3-Chloroallyl aldehyde + H2O <=> trans-3-Chloroacrylic acid + 2 H+ (R05237, EC 1.2.1.3). Catalysed by aldehyde dehydrogenase (NAD+): betB, feaB.
* cis-3-Chloroacrylic acid <=> cis-3-Chloroallyl aldehyde. cis-3-Chloroallyl aldehyde + H2O <=> cis-3-Chloroacrylic acid + 2 H+ (R05238, EC 1.2.1.3). Catalysed by aldehyde dehydrogenase (NAD+): betB, feaB.
* Chloroacetic acid <=> Chloroacetaldehyde. Chloroacetaldehyde + NAD+ + H2O <=> Chloroacetic acid + NADH + H+ (R05286, EC 1.2.1.3). Catalysed by aldehyde dehydrogenase (NAD+): betB, feaB.
* Chloroacetic acid <=> Glycolate. Chloroacetic acid + H2O <=> Glycolate + Hydrochloric acid (R05287, EC 3.8.1.2). Catalysed by 2-haloacid dehalogenase: GmarT_55130.
* cis-2-Chloro-4-carboxymethylenebut-2-en-1,4-olide <=> 2-Chloromaleylacetate. cis-2-Chloro-4-carboxymethylenebut-2-en-1,4-olide + H2O <=> 2-Chloromaleylacetate (R05511, EC 3.1.1.45). Catalysed by carboxymethylenebutenolidase: clcD, GmarT_21990.
* L-Allothreonine <=> Glycine. L-Allothreonine <=> Glycine + Acetaldehyde (R06171, EC 4.1.2.48). Catalysed by threonine aldolase: ltaA.
* (R)-Lipoate <=> Lipoyl-AMP. ATP + (R)-Lipoate <=> Diphosphate + Lipoyl-AMP (R07770, EC 6.3.1.20). Catalysed by lipoate---protein ligase: lplA.
* 4-Fluoromuconolactone <=> 2-Maleylacetate. 4-Fluoromuconolactone + H2O <=> 2-Maleylacetate + Hydrofluoric acid (R08121, EC 3.1.1.45). Catalysed by carboxymethylenebutenolidase: clcD, GmarT_21990.
* 1D-chiro-Inositol <=> 1-Keto-D-chiro-inositol. 1D-chiro-Inositol + NAD+ <=> 1-Keto-D-chiro-inositol + NADH + H+ (R09951, EC 1.1.1.369). Catalysed by myo-inositol 2-dehydrogenase / D-chiro-inositol 1-dehydrogenase: idhA, iolG_12.
* 1-Keto-D-chiro-inositol <=> 2,4,6/3,5-Pentahydroxycyclohexanone (R09952, EC 5.3.99.11). Catalysed by 2-keto-myo-inositol isomerase: iolI_1 (GmarT_45540), iolI_2 (GmarT_57710).
* (2-Amino-1-hydroxyethyl)phosphonate <=> Glycine. (2-Amino-1-hydroxyethyl)phosphonate + Oxygen <=> Glycine + Orthophosphate (R10722, EC 1.13.11.78). Catalysed by (hydroxymethyl)phosphonate/2-amino-1-hydroxyethylphosphonate dioxygenase: GmarT_03180.
* (S)-2-Aminobutanoate <=> 2-Oxobutanoate. (S)-2-Aminobutanoate + 2-Oxoglutarate <=> 2-Oxobutanoate + L-Glutamate (R10991, EC 2.6.1.42). Catalysed by branched-chain amino acid aminotransferase: ilvE_1, dat, ilvE_2.
* (R)-Lipoate <=> Enzyme N6-(lipoyl)lysine. ATP + (R)-Lipoate + [Lipoyl-carrier protein]-L-lysine <=> Protein N6-(lipoyl)lysine + AMP + Diphosphate (R11143, EC 6.3.1.20). Catalysed by lipoate---protein ligase: lplA.
* H. pylori KDO2-lipid IVA <=> Stearoyl-KDO2-lipid IVA. Octadecanoyl-[acyl-carrier protein] + H. pylori KDO2-lipid IVA <=> Stearoyl-KDO2-lipid IVA + Acyl-carrier protein (R12193, EC 2.3.1.-). Catalysed by Kdo2-lipid IVA lauroyltransferase/acyltransferase: htrB.
* Acyl-[acyl-carrier protein] <=> Acyl phosphate. Acyl-[acyl-carrier protein] + Orthophosphate <=> Acyl phosphate + Acyl-carrier protein (R12240, EC 2.3.1.274). Catalysed by phosphate acyltransferase: plsX (GmarT_12300).
* (R)-Lipoate <=> Lipoylprotein. ATP + (R)-Lipoate + Glycine cleavage system H <=> Lipoylprotein + AMP + Diphosphate (R12433, EC 6.3.1.20). Catalysed by lipoate---protein ligase: lplA.
* Dihydrolipoate <=> Dihydrolipoyl-AMP. ATP + Dihydrolipoate <=> Dihydrolipoyl-AMP + Diphosphate (R12434). Catalysed by lipoate---protein ligase: lplA.
* 2-Aminoethylphosphonate <=> Phosphonoacetaldehyde. 2-Aminoethylphosphonate + Oxygen + H2O <=> Phosphonoacetaldehyde + Ammonia + Hydrogen peroxide (R13389, EC 1.5.3.27). Catalysed by 2-(methylaminoethyl)phosphonate oxidase: GmarT_01760, soxA_2 (GmarT_19910).
* Acyl-[acyl-carrier protein] + Malonyl-[acyl-carrier protein] <=> 3-Oxoacyl-[acyl-carrier protein] + CO2 + Acyl-carrier protein (R02768, EC 2.3.1.179). Catalysed by 3-oxoacyl-[acyl-carrier-protein] synthase II: fabF_1, fabF_2, fabF_3, fabF_4, fabF_5, fabF_6.

[Other genes on the map]
* qcrB (GmarT_15160): Menaquinol-cytochrome c reductase cytochrome b subunit [K00412]
* petB (GmarT_24070): Cytochrome b6 [K00412]
* atpB_1 (GmarT_18880): ATP synthase subunit a [K02108]
* atpB_2 (GmarT_30720): ATP synthase subunit a [K02108]
* atpF_1 (GmarT_18860): ATP synthase subunit b [K02109]
* atpF_2 (GmarT_30740): ATP synthase subunit b precursor [K02109]
* atpE_1 (GmarT_18870): ATP synthase subunit c [K02110]
* atpE_2 (GmarT_30730): ATP synthase subunit c [K02110]
* atpA_1 (GmarT_18850): ATP synthase subunit alpha [K02111; EC 7.1.2.2, 7.2.2.1]
* atpA_2 (GmarT_30760): ATP synthase subunit alpha [K02111; EC 7.1.2.2, 7.2.2.1]
* atpD_1 (GmarT_18920): ATP synthase subunit beta [K02112; EC 7.1.2.2, 7.2.2.1]
* atpD_2 (GmarT_30780): ATP synthase subunit beta [K02112; EC 7.1.2.2, 7.2.2.1]
* atpH (GmarT_30750): ATP synthase subunit delta, sodium ion specific [K02113]
* GmarT_18910: F0F1 ATP synthase subunit epsilon [K02114]
* atpC (GmarT_30790): ATP synthase epsilon chain, sodium ion specific [K02114]
* atpG_1 (GmarT_18840): ATP synthase gamma chain, sodium ion specific [K02115]
* atpG_2 (GmarT_30770): ATP synthase gamma chain [K02115]
* coxN (GmarT_08570): Alternative cytochrome c oxidase subunit 1 [K02274; EC 7.1.1.9]
* caaA (GmarT_56530): Cytochrome c oxidase polypeptide I+III [K02274; EC 7.1.1.9]
* coxM (GmarT_08580): Alternative cytochrome c oxidase subunit 2 [K02275; EC 7.1.1.9]
* ctaC_1 (GmarT_15210): Cytochrome c oxidase subunit 2 precursor [K02275; EC 7.1.1.9]
* ctaC_2 (GmarT_19120): Cytochrome c oxidase subunit 2 precursor [K02275; EC 7.1.1.9]
* ctaC_3 (GmarT_56540): Cytochrome c oxidase subunit 2 precursor [K02275; EC 7.1.1.9]
* ctaE_1 (GmarT_08540): Cytochrome c oxidase subunit 3 [K02276; EC 7.1.1.9]
* GmarT_56500: cytochrome o ubiquinol oxidase subunit III [K02276; EC 7.1.1.9]
* ctaE_2 (GmarT_56520): Cytochrome c oxidase subunit 3 [K02276; EC 7.1.1.9]
* GmarT_08530: hypothetical protein [K02277; EC 7.1.1.9]
* GmarT_56510: hypothetical protein [K02277; EC 7.1.1.9]
* fucU (GmarT_13280): L-fucose mutarotase [K02431; EC 5.1.3.29]
* GmarT_20810: glucosamine-6-phosphate deaminase [K02564; EC 3.5.99.6]
* nagB_1 (GmarT_22650): Glucosamine-6-phosphate deaminase 1 [K02564; EC 3.5.99.6]
* nagB_2 (GmarT_58980): Glucosamine-6-phosphate deaminase 1 [K02564; EC 3.5.99.6]
* rfaC (GmarT_25130): Lipopolysaccharide heptosyltransferase 1 [K02841; EC 2.4.99.23]
* rfaF (GmarT_06490): ADP-heptose--LPS heptosyltransferase 2 [K02843; EC 2.4.99.24]
* GmarT_17200: O-Antigen ligase [K02847; EC 2.4.99.26]
* ftsI (GmarT_21170): Peptidoglycan D,D-transpeptidase FtsI [K03587; EC 3.4.16.4]
* GmarT_04620: NADH dehydrogenase-like protein [K03885; EC 1.6.5.9]
* GmarT_49330: NADH dehydrogenase-like protein [K03885; EC 1.6.5.9]
* petC_1 (GmarT_15170): Cytochrome b6-f complex iron-sulfur subunit [K03886; EC 7.1.1.8]
* petC_2 (GmarT_24080): Cytochrome b6-f complex iron-sulfur subunit [K03886; EC 7.1.1.8]
* pbpA (GmarT_05510): Penicillin-binding protein A [K05515; EC 3.4.16.4]
* ctaD_1 (GmarT_15200): Cytochrome c oxidase subunit 1 [K15408; EC 7.1.1.9]
* ctaD_2 (GmarT_19130): Cytochrome c oxidase subunit 1 [K15408; EC 7.1.1.9]
* GmarT_03520: Acyl-coenzyme A:6-aminopenicillanic acid acyl-transferase [K19200]
* GmarT_10130: ASPIC and UnbV [K21162]
* GmarT_35480: FG-GAP repeat protein [K21162]
* GmarT_43470: FG-GAP repeat protein [K21162]
* GmarT_49030: FG-GAP repeat protein [K21162]
* GmarT_23500: hypothetical protein [K28013; EC 4.3.1.12]

Name of this pathway: Metabolic pathways - Gimesia maris
KEGG pathway gmr01100

[Modules complete in this genome]
* Lysine biosynthesis, DAP aminotransferase pathway, aspartate => lysine (M00527)
* Valine/isoleucine biosynthesis, pyruvate => valine / 2-oxobutanoate => isoleucine (M00019)
* Cysteine biosynthesis, serine => cysteine (M00021)
* Shikimate pathway, phosphoenolpyruvate + erythrose-4P => chorismate (M00022)
* GABA (gamma-Aminobutyrate) shunt (M00027)
* Ornithine biosynthesis, glutamate => ornithine (M00028)
* De novo purine biosynthesis, PRPP + glutamine => IMP (M00048)
* Adenine ribonucleotide biosynthesis, IMP => ADP,ATP (M00049)
* Guanine ribonucleotide biosynthesis, IMP => GDP,GTP (M00050)
* Pyrimidine ribonucleotide biosynthesis, UMP => UDP/UTP,CDP/CTP (M00052)
* Ectoine biosynthesis, aspartate => ectoine (M00033)
* Deoxyribonucleotide biosynthesis, ADP/GDP/CDP/UDP => dATP/dGTP/dCTP/dUTP (M00053)
* beta-Oxidation, acyl-CoA synthesis (M00086)
* C1-unit interconversion, prokaryotes (M00140)
* Citrate cycle, first carbon oxidation, oxaloacetate => 2-oxoglutarate (M00010)
* Citrate cycle, second carbon oxidation, 2-oxoglutarate => oxaloacetate (M00011)
* Glycolysis, core module involving three-carbon compounds (M00002)
* Pentose phosphate pathway (Pentose phosphate cycle) (M00004)
* PRPP biosynthesis, ribose-5P => PRPP (M00005)
* Pentose phosphate pathway, oxidative phase, glucose-6P => ribulose-5P (M00006)
* Glycolysis (Embden-Meyerhof pathway), glucose => pyruvate (M00001)
* NAD biosynthesis, aspartate => quinolinate => NAD (M00115)
* Pentose phosphate pathway, non-oxidative phase, fructose-6P => ribose-5P (M00007)
* Citrate cycle (TCA cycle, Krebs cycle) (M00009)
* Proline biosynthesis, glutamate => proline (M00015)
* Coenzyme A biosynthesis, pantothenate => CoA (M00120)
* Biotin biosynthesis, pimeloyl-ACP/CoA => biotin (M00123)
* Assimilatory sulfate reduction, sulfate => H2S (M00176)
* Cytochrome c oxidase, prokaryotes (M00155)
* Glycine cleavage system (M00621)
* Isoleucine biosynthesis, threonine => 2-oxobutanoate => isoleucine (M00570)
* F-type ATPase, prokaryotes and chloroplasts (M00157)
* Phosphate acetyltransferase-acetate kinase pathway, acetyl-CoA => acetate (M00579)
* Leucine biosynthesis, 2-oxoisovalerate => 2-oxoisocaproate (M00432)
* Fatty acid biosynthesis, initiation (M00082)
* Fatty acid biosynthesis, elongation (M00083)
* Pyruvate oxidation, pyruvate => acetyl-CoA (M00307)
* Phosphatidylcholine (PC) biosynthesis, PE => PC (M00091)
* Phosphatidylethanolamine (PE) biosynthesis, PA => PS => PE (M00093)
* Arginine biosynthesis, ornithine => arginine (M00844)
* dTDP-L-Rha biosynthesis, Glc-1P => dTDP-L-Rha (M00793)
* Glycogen biosynthesis, glucose-1P => glycogen/starch (M00854)
* Lipoic acid biosynthesis, plants and bacteria, octanoyl-ACP => dihydrolipoyl-E2/H (M00881)
* Molybdenum cofactor biosynthesis, GTP => molybdenum cofactor (M00880)
* Proline degradation, proline => glutamate (M00970)
* Heme biosynthesis, bacteria, glutamyl-tRNA => coproporphyrin III => heme (M00926)
* PreQ1 biosynthesis, GTP => 7-Aminomethyl-7-deazaguanine (M00988)
* UDP-GlcA/GalA biosynthesis, UDP-Glc => UDP-GlcA => UDP-GalA (M00999)
* Ornithine-ammonia cycle (M00978)
* GDP-Man biosynthesis, Fru-6P => GDP-Man (M01000)

[Related pathways]
* Glycolysis / Gluconeogenesis; Citrate cycle (TCA cycle); Pentose phosphate pathway; Pentose and glucuronate interconversions; Fructose and mannose metabolism; Galactose metabolism; Ascorbate and aldarate metabolism; Fatty acid biosynthesis; Fatty acid degradation; Mycolic acid biosynthesis; Secondary bile acid biosynthesis; Ubiquinone and other terpenoid-quinone biosynthesis; Oxidative phosphorylation; Arginine biosynthesis; Purine metabolism; Pyrimidine metabolism; Alanine, aspartate and glutamate metabolism; Glycine, serine and threonine metabolism; Monobactam biosynthesis; Cysteine and methionine metabolism; Valine, leucine and isoleucine degradation; Valine, leucine and isoleucine biosynthesis; Lysine biosynthesis; Lysine degradation; Penicillin and cephalosporin biosynthesis; Arginine and proline metabolism; Carbapenem biosynthesis; Histidine metabolism; Tyrosine metabolism; Phenylalanine metabolism; Chlorocyclohexane and chlorobenzene degradation; Benzoate degradation; Fluorobenzoate degradation; Tryptophan metabolism; Phenylalanine, tyrosine and tryptophan biosynthesis; Novobiocin biosynthesis; beta-Alanine metabolism; Taurine and hypotaurine metabolism; Phosphonate and phosphinate metabolism; Selenocompound metabolism; Cyanoamino acid metabolism; D-Amino acid metabolism; Glutathione metabolism; Starch and sucrose metabolism; Other glycan degradation; Other types of O-glycan biosynthesis; Mannose type O-glycan biosynthesis; Amino sugar and nucleotide sugar metabolism; Streptomycin biosynthesis; Polyketide sugar unit biosynthesis; Acarbose and validamycin biosynthesis; Lipopolysaccharide biosynthesis; O-Antigen nucleotide sugar biosynthesis; O-Antigen repeat unit biosynthesis; Exopolysaccharide biosynthesis; Peptidoglycan biosynthesis; Teichoic acid biosynthesis; Glycerolipid metabolism; Inositol phosphate metabolism; Glycerophospholipid metabolism; Sphingolipid metabolism; Pyruvate metabolism; Toluene degradation; Chloroalkane and chloroalkene degradation; Aminobenzoate degradation; Glyoxylate and dicarboxylate metabolism; Nitrotoluene degradation; Propanoate metabolism; Styrene degradation; Butanoate metabolism; C5-Branched dibasic acid metabolism; One carbon pool by folate; Methane metabolism; Carbon fixation by Calvin cycle; Other carbon fixation pathways; Thiamine metabolism; Riboflavin metabolism; Vitamin B6 metabolism; Nicotinate and nicotinamide metabolism; Pantothenate and CoA biosynthesis; Biotin metabolism; Lipoic acid metabolism; Folate biosynthesis; Porphyrin metabolism; Terpenoid backbone biosynthesis; Carotenoid biosynthesis; Pinene, camphor and geraniol degradation; Sesquiterpenoid and triterpenoid biosynthesis; Nitrogen metabolism; Sulfur metabolism; Biosynthesis of various antibiotics; Biosynthesis of various plant secondary metabolites; Biosynthesis of unsaturated fatty acids
